GCF_022693475.1 (pascalaldo/bigg_models_data): genome-scale metabolic model of an organism or community that the file does not name
File GCF_022693475.1.xml in the GitHub repository pascalaldo/bigg_models_data.

The model has 1373 reactions, 856 metabolites and 897 genes. Metabolites by compartment: cytosol 592, extracellular space 181, periplasm 83.
The model file names no subsystems; reactions are grouped by the subsystem or pathway that their identifiers have in BiGG, VMH, KEGG or MetaCyc, so a group may be only a fragment of its pathway.

Subsystems (reactions, genes):
- Reactions with no subsystem: 189, 7
- Transport: 122, 169
- Nucleotide Salvage Pathway: 89, 85
- Cofactor and Prosthetic Group Biosynthesis: 87, 78
- Alternate Carbon Metabolism: 81, 114
- Transport, Inner Membrane: 54, 60
- Nucleotide Metabolism: 43, 14
- Transport, extracellular: 28, 51
- Inorganic Ion Transport and Metabolism: 28, 20
- Amino Acid Metabolism: 27, 6
- Glycolysis / Gluconeogenesis: 25, 39
- Transport, Outer Membrane Porin: 25, 2
- Purine and Pyrimidine Biosynthesis: 22, 30
- Tyrosine, Tryptophan, and Phenylalanine Metabolism: 19, 23
- Pyrimidine metabolism: 19, 7
- Arginine and proline metabolism: 18, 17
- Methionine Metabolism: 18, 25
- Cell Envelope Biosynthesis: 18, 21
- Valine, leucine, and isoleucine metabolism: 17, 15
- Murein Recycling: 15, 11
- Cofactor and Prosthetic Group Metabolism: 15, 17
- Pentose phosphate pathway: 14, 37
- Pyruvate metabolism: 13, 27
- Threonine and Lysine Metabolism: 13, 20
- Butanoate metabolism: 12, 9
- Murein Biosynthesis: 12, 6
- Transport, Outer Membrane: 12, 0
- ATP-driven transport: 12, 20
- Histidine metabolism: 11, 13
- Glycerophospholipid metabolism: 11, 9
- Carbohydrate Metabolism: 10, 9
- Glycine and Serine Metabolism: 10, 16
- Secondary transporters: 10, 7
- Starch and sucrose metabolism: 9, 11
- Alanine and Aspartate Metabolism: 9, 15
- Carbohydrates and related molecules: 9, 7
- Fructose and mannose metabolism: 8, 12
- Transport, ABC system: 8, 3
- Citric Acid Cycle: 7, 6
- Nucleotides and nucleic acids: 7, 3
- Purine metabolism: 7, 4
- Oxidative Phosphorylation: 7, 17
- Transport of unknown mechanism: 7, 0
- Amino acids and related molecules: 7, 7
- Membrane Lipid Metabolism: 6, 11
- PEP-dependent transporter: 6, 23
- Folate Metabolism: 6, 5
- Glutamate metabolism: 6, 12
- Metabolite Repair: 6, 1
- Central Metabolism: 5, 4
- Fatty Acid Degradation: 5, 1
- Cysteine Metabolism: 5, 13
- Phenylalanine, tyrosine and tryptophan biosynthesis: 5, 5
- Alternate Carbon and Nitrogen source, Dipeptide Metabolism: 5, 1
- Galactose metabolism: 5, 5
- Lipids: 4, 5
- PHAs Metabolism: 4, 0
- Lysine biosynthesis: 4, 3
- Exchange and demand reactions: 3, 0
- Riboflavin metabolism: 3, 5
- Nucleotides: 3, 2
- Stickland Reaction: 3, 3
- Glycerolipid metabolism: 3, 3
- Vitamin B12 and protoheme metabolism: 3, 2
- Glycine, serine and threonine metabolism: 3, 2
- Nicotinate and nicotinamide metabolism: 3, 2
- Cell Envelope Biosynthesis, Cellulose Metabolism: 3, 0
- NAD Metabolism: 3, 5
- Valine, leucine and isoleucine degradation: 3, 3
- Lipid Metabolism: 3, 3
- Anaplerotic Reactions: 3, 3
- Cell Wall/Membrane/Envelope Metabolism: 3, 3
- Phosphonate and phosphate metabolism: 3, 4
- Fatty Acid Metabolism: 2, 1
- Pantothenate and CoA biosynthesis: 2, 0
- Energy Production and Conversion: 2, 2
- aminophosphonate metabolism: 2, 1
- Coenzymes and prosthetic groups: 2, 1
- Purine metabolism (De novo): 2, 2
- beta-Alanine metabolism: 2, 1
- Aromatic Compound degradation: 2, 0
- ROS Detoxification: 2, 2
- Alternate Carbon and Nitrogen source, Amines and Polyamines Metabolism: 2, 1
- Oxidoreduction of electron transfer metabolites: 2, 3
- Alternate Carbon source: 2, 4
- Glyoxylate Metabolism: 2, 3
- Glyoxylate and dicarboxylate metabolism: 2, 2
- Amino acid metabolism: Valine, Leucine and Isoleucine biosynthesis: 2, 1
- Mannitol Metabolism: 2, 1
- Nitrogen metabolism: 2, 1
- Biomass and maintenance functions: 2, 1
- Aminosugar metabolism: 2, 1
- Alternate Carbon: 1, 1
- Ubiquinone and other terpenoid-quinone biosynthesis: 1, 0
- Urea cycle and metabolism of amino groups: 1, 0
- Aromatic Acid Breakdown: 1, 1
- Alternate Carbon, Butanediol Metabolism: 1, 2
- IMP Biosynthesis: 1, 1
- Cofactor and Prosthetic Group Biosynthesis, Pantothenate and CoA Biosynthesis: 1, 1
- Energy Metabolism: 1, 1
- Transport, solvent extrusion: 1, 1
- Phosphate and sulfur: 1, 0
- Iron uptake and metabolism: 1, 0
- Membrane bioenergetics: 1, 1
- Cholesterol metabolism: 1, 1
- Putative Transporters: 1, 1
- Glutathione metabolism: 1, 1
- Nitrite metabolism: 1, 1
- Citrate cycle (TCA cycle): 1, 1
- Polyprenyl Metabolism: 1, 0
- Terpenoid backbone biosynthesis: 1, 1
- Methylglyoxal Metabolism: 1, 0
- Inositol phosphate metabolism: 1, 0
- Sulfur metabolism: 1, 0
- Cofactor biosynthesis: Folate biosynthesis: 1, 1
- Other: 1, 0
- TCA cycle: 1, 1
- Vitamins and Cofactor Biosynthesis: 1, 1
- CoA Biosynthesis: 1, 1
- Translation: 1, 1
- Raffinose Metabolism: 1, 1
- Alanine, aspartate and glutamate metabolism: 1, 1
- Thiamine metabolism: 1, 0
- Tryptophan metabolism: 1, 1
- Amino sugar and nucleotide sugar metabolism: 1, 1
- Channel-type facilitator: 1, 3

Biomass reaction Biomass reaction: 0.000223 10-Formyltetrahydrofolate + 0.513689 L-Alanine + 0.000223 S-Adenosyl-L-methionine + 0.295792 L-Arginine + 0.241055 L-Asparagine + 0.241055 L-Aspartate + 54.1248 ATP + 0.005205 Calcium + 0.005205 Chloride + 0.000576 Coenzyme A + 0.0001 Co2+ + 0.133508 CTP + 0.000709 Copper + 0.09158 L-Cysteine + 0.026166 DATP + 0.027017 DCTP + 0.027017 DGTP + 0.026166 DTTP + 0.000223 Flavin adenine dinucleotide oxidized + 0.006715 Fe2+ + 0.007808 Iron (Fe3+) + 0.26316 L-Glutamine + 0.26316 L-Glutamate + 0.612638 Glycine + 0.215096 GTP + 48.6015 H2O + 0.094738 L-Histidine + 0.290529 L-Isoleucine + 0.195193 Potassium + 0.450531 L-Leucine + 0.343161 L-Lysine + 0.153686 L-Methionine + 0.008675 Magnesium + 0.000223 5,10-Methylenetetrahydrofolate + 0.000691 Manganese + 0.0001 Menaquinol 8 + 0.001831 Nicotinamide adenine dinucleotide + 0.000447 Nicotinamide adenine dinucleotide phosphate + 0.185265 L-Phenylalanine + 0.221055 L-Proline + 0.000223 Pyridoxal 5'-phosphate + 0.000223 Riboflavin C17H20N4O6 + 0.215792 L-Serine + 0.004338 Sulfate + 0.000223 5,6,7,8-Tetrahydrofolate + 0.000223 Thiamine diphosphate + 0.253687 L-Threonine + 0.056843 L-Tryptophan + 0.137896 L-Tyrosine + 0.1 Undecaprenyl-diphospho-N-acetylmuramoyl-(N-acetylglucosamine)-L-ala-D-glu-meso-2,6-diaminopimeloyl-D-ala-D-ala + 0.144104 UTP + 0.423162 L-Valine + 0.000341 Zinc => 53.95 ADP + 53.95 H+ + 53.9457 Phosphate + 0.773903 Diphosphate